One subsystem of KBase model GCF_000632985.1, a genome-scale metabolic model of Neorickettsia helminthoeca str. Oregon: 9 reactions and 6 genes.
The model file names no subsystems; reactions are grouped by the subsystem or pathway that their identifiers have in BiGG, VMH, KEGG or MetaCyc, so a group may be only a fragment of its pathway.

1. D-ribulose 5-phosphate formate-lyase (L-3,4-dihydroxybutan-2-one 4-phosphate-forming), EC 4.1.99.12
   D-Ribulose5-phosphate => Formate + H+ + 3-4-dihydroxy-2-butanone4-phosphate  (cytosol)
   Genes: NHE_RS02755 and NHE_RS03170
   KEGG R07281

2. 5-amino-6-(D-ribitylamino)uracil butanedionetransferase, EC 2.5.1.78
   4--1-D-Ribitylamino-5-aminouracil + 3-4-dihydroxy-2-butanone4-phosphate <=> 2 H2O + Phosphate + H+ + 6-7-Dimethyl-8--1-D-ribityllumazine  (cytosol)
   Genes: NHE_RS01680
   KEGG R04457

3. 6,7-Dimethyl-8-(1-D-ribityl)lumazine:6,7-dimethyl-8-(1-D-ribityl)lumazine 2,3-butanediyltransferase, EC 2.5.1.9
   H+ + 2 6-7-Dimethyl-8--1-D-ribityllumazine => Riboflavin + 4--1-D-Ribitylamino-5-aminouracil  (cytosol)
   Genes: NHE_RS03640
   KEGG R00066

4. ATP:riboflavin 5'-phosphotransferase, EC 2.7.1.26
   ATP + Riboflavin <=> ADP + FMN + H+  (cytosol)
   Genes: NHE_RS00165
   KEGG R00549

5. ATP:FMN adenylyltransferase, EC 2.7.7.2
   ATP + FMN => PPi + FAD  (cytosol)
   Genes: NHE_RS00165
   KEGG R00161

6. GTP 7,8-8,9-dihydrolase (diphosphate-forming), EC 3.5.4.25
   3 H2O + GTP => PPi + Formate + 3 H+ + 2,5-Diamino-6-(5'-phosphoribosylamino)-4-pyrimidineone  (cytosol)
   Genes: NHE_RS02755 and NHE_RS03170
   KEGG R00425

7. 2,5-Diamino-6-hydroxy-4-(5-phosphoribosylamino)-pyrimidine 2-aminohydrolase, EC 3.5.4.26
   H2O + H+ + 2,5-Diamino-6-(5'-phosphoribosylamino)-4-pyrimidineone => NH3 + 5-Amino-6--5-phosphoribosylaminouracil  (cytosol)
   Genes: NHE_RS02075
   KEGG R03459

8. 5-amino-6-(5-phosphoribitylamino)uracil:NADP+ 1'-oxidoreductase, EC 1.1.1.193
   NADP + 5-Amino-6--5-phosphoribitylaminouracil <=> NADPH + H+ + 5-Amino-6--5-phosphoribosylaminouracil  (cytosol)
   Genes: NHE_RS02075
   KEGG R03458

9. pyrimidine phosphatase, EC 3.1.3.-, 3.1.3.104
   H2O + 5-Amino-6--5-phosphoribitylaminouracil => Phosphate + 4--1-D-Ribitylamino-5-aminouracil  (cytosol)
   KEGG R07280

Genes: NHE_RS02755, NHE_RS03170, NHE_RS00165, NHE_RS01680, NHE_RS03640, NHE_RS02075

Subsystem: Riboflavin metabolism